One subsystem of EMBL GEMs Lactobacillus vaccinostercus DSM 20634, a genome-scale metabolic model of Lactobacillus vaccinostercus DSM 20634: 8 reactions and 6 genes.
The model file names no subsystems; reactions are grouped by the subsystem or pathway that their identifiers have in BiGG, VMH, KEGG or MetaCyc, so a group may be only a fragment of its pathway.

1. Deoxycytidine kinase, EC 2.7.1.145, 2.7.1.213, 2.7.1.74
   ATP + Deoxycytidine -> ADP + DCMP + H+  (cytosol)
   Genes: WP_057781190.1

2. NAD kinase  GTP, EC 2.7.1.23
   GTP + Nicotinamide adenine dinucleotide -> GDP + H+ + Nicotinamide adenine dinucleotide phosphate  (cytosol)
   Genes: WP_057777376.1

3. NAD kinase  dATP, EC 2.7.1.23
   DATP + Nicotinamide adenine dinucleotide -> DADP + H+ + Nicotinamide adenine dinucleotide phosphate  (cytosol)
   Genes: WP_057777376.1

4. NAD kinase  dGTP, EC 2.7.1.23
   DGTP + Nicotinamide adenine dinucleotide -> DGDP + H+ + Nicotinamide adenine dinucleotide phosphate  (cytosol)
   Genes: WP_057777376.1

5. NAD kinase  dCTP, EC 2.7.1.23
   DCTP + Nicotinamide adenine dinucleotide -> DCDP + H+ + Nicotinamide adenine dinucleotide phosphate  (cytosol)
   Genes: WP_057777376.1

6. NAD kinase  dTTP, EC 2.7.1.23
   DTTP + Nicotinamide adenine dinucleotide -> DTDP + H+ + Nicotinamide adenine dinucleotide phosphate  (cytosol)
   Genes: WP_057777376.1

7. Phosphoribosylformylglycinamidine synthase, EC 6.3.5.3
   ATP + N2-Formyl-N1-(5-phospho-D-ribosyl)glycinamide + L-Glutamine + H2O -> ADP + 2-(Formamido)-N1-(5-phospho-D-ribosyl)acetamidine + L-Glutamate + 2 H+ + Phosphate  (cytosol)
   Genes: WP_057778999.1 and WP_057779001.1 and WP_057779003.1

8. Phosphoribosylaminoimidazole synthetase, EC 6.3.3.1
   ATP + 2-(Formamido)-N1-(5-phospho-D-ribosyl)acetamidine -> ADP + 5-amino-1-(5-phospho-D-ribosyl)imidazole + H+ + Phosphate  (cytosol)
   Genes: WP_057778995.1

Subsystem: Nucleotides and nucleic acids